One subsystem of AGORA2 Salmonella enterica subsp enterica serovar Agona str 43 E 09, a genome-scale metabolic model of Salmonella enterica subsp enterica serovar Agona str 43 E 09, version 2.01: 21 reactions and 36 genes.

1. aspartate kinase, irreversible
   L-aspartate + ATP → 4-Phospho-L-aspartate + ADP  (cytosol)
   Genes: 1265670.3.3698.peg or 1265670.3.3795.peg or 1265670.3.4355.peg

2. aspartate-semialdehyde dehydrogenase, EC 1.2.1.11
   L-Aspartate 4-semialdehyde + NADP+ + phosphate ⇌ 4-Phospho-L-aspartate + H+ + NADPH  (cytosol)
   Genes: 1265670.3.1832_2.peg

3. Choline sulfate sulfohydrolase, EC 3.1.6.6
   Choline sulfate + H2O → Choline + H+ + sulfate  (cytosol)
   Genes: SA43_RS11760

4. choline dehydrogenase, EC 1.1.1.-, 1.1.1.1
   Choline + NAD+ → betaine aldehyde + H+ + NADH  (cytosol)
   Genes: SA43_RS25935 or SA43_RS18425 or WP_000152567.1 or WP_000864936.1 or SA43_RS19345

5. homoserine dehydrogenase (NADH), EC 1.1.1.3
   L-homoserine + NAD+ ⇌ L-Aspartate 4-semialdehyde + H+ + NADH  (cytosol)
   Genes: 1265670.3.3795_1.peg or 1265670.3.4355_1.peg

6. homoserine dehydrogenase (NADPH), EC 1.1.1.3
   L-homoserine + NADP+ ⇌ L-Aspartate 4-semialdehyde + H+ + NADPH  (cytosol)
   Genes: 1265670.3.3795.peg or 1265670.3.4355.peg

7. homoserine kinase, EC 2.7.1.39
   ATP + L-homoserine → ADP + H+ + O-phosphonato-L-homoserine(2-)  (cytosol)
   Genes: 1265670.3.4354_6.peg

8. Threonine Synthase, EC 4.2.3.1
   H2O + O-phosphonato-L-homoserine(2-) → phosphate + L-threonine  (cytosol)
   Genes: 1265670.3.4353.peg

9. Threonine aldolase
   L-threonine → Acetaldehyde + Glycine  (cytosol)
   Genes: 1265670.3.1456.peg

10. glycine-cleavage complex, EC 1.4.4.2
   Glycine + H+ + Lipoylprotein → S-Aminomethyldihydrolipoylprotein + CO2  (cytosol)
   Genes: SA43_RS10910

11. glycine cleavage complex, EC 2.1.2.10
   S-Aminomethyldihydrolipoylprotein + 5,6,7,8-Tetrahydrofolate → Dihydrolipolprotein + 5,10-Methylenetetrahydrofolate + Ammonium  (cytosol)
   Genes: (SA43_RS10915 and SA43_RS10920) or (SA43_RS16275 or WP_001028589.1)

12. glycine-cleavage complex, EC 1.8.1.4
   Dihydrolipolprotein + NAD+ → H+ + Lipoylprotein + NADH  (cytosol)
   Genes: (SA43_RS10910 and SA43_RS10915) or (SA43_RS10915 and unknown genes or WP_000972961.1

13. Glycine Hydroxymethyltransferase, Reversible, EC 2.1.2.1
   L-serine + 5,6,7,8-Tetrahydrofolate ⇌ Glycine + H2O + 5,10-Methylenetetrahydrofolate  (cytosol)
   Genes: 1265670.3.2156.peg

14. glycine C-acetyltransferase irreversible
   Acetyl-CoA + Glycine → L-2-amino-3-oxobutanoic acid + CoA  (cytosol)
   Genes: 1265670.3.1645_4.peg

15. L-threonine dehydrogenase, EC 1.1.1.103
   NAD+ + L-threonine → L-2-amino-3-oxobutanoic acid + H+ + NADH  (cytosol)
   Genes: 1265670.3.1646.peg

16. L-Threonine Deaminase, EC 4.3.1.19
   L-threonine → 2-Oxobutanoate + Ammonium  (cytosol)
   Genes: 1265670.3.1906_2.peg or 1265670.3.3935_3.peg

17. O-carbamoyl-L-serine ammonia-lyase (decarboxylating; pyruvate-forming)
   H2O + H+ + O-Carbamoyl-L-serine ⇌ CO2 + 2 Ammonium + Pyruvate  (cytosol)
   Genes: WP_000624277.1 or WP_001518989.1 or WP_000626384.1

18. 3-Phospho-D-glycerateNAD+ 2-oxidoreductase, EC 1.1.1.95
   3-Phospho-D-glycerate + NAD+ ⇌ 3-phosphonatooxypyruvate(3-) + H+ + NADH  (cytosol)
   Genes: 1265670.3.913.peg

19. Phosphoserine Transaminase, EC 2.6.1.52
   3-phosphonatooxypyruvate(3-) + L-glutamate → 2-Oxoglutarate + O-Phospho-L-serine  (cytosol)
   Genes: 1265670.3.2859_2.peg

20. Phosphoserine Phosphatase (L-Serine), EC 3.1.3.3
   H2O + O-Phospho-L-serine → phosphate + L-serine  (cytosol)
   Genes: 1265670.3.3299_4.peg or 1265670.3.4377_4.peg or 1265670.3.4378_4.peg

21. d_Serine deaminase, EC 4.3.1.18
   D-serine → Ammonium + Pyruvate  (cytosol)
   Genes: SA43_RS13725 or WP_000427987.1

Genes: 1265670.3.1832_2.peg, 1265670.3.3698.peg, 1265670.3.3795.peg, 1265670.3.4355.peg, SA43_RS25935, SA43_RS18425, WP_000152567.1, WP_000864936.1, SA43_RS19345, SA43_RS11760, SA43_RS10910, SA43_RS10915, SA43_RS10920, SA43_RS16275, WP_001028589.1, WP_000972961.1, 1265670.3.2156.peg, 1265670.3.1645_4.peg, 1265670.3.3795_1.peg, 1265670.3.4355_1.peg, 1265670.3.4354_6.peg, WP_000624277.1, WP_001518989.1, WP_000626384.1, 1265670.3.913.peg, 1265670.3.2859_2.peg, 1265670.3.3299_4.peg, 1265670.3.4377_4.peg, 1265670.3.4378_4.peg, SA43_RS13725, WP_000427987.1, 1265670.3.1456.peg, 1265670.3.1646.peg, 1265670.3.1906_2.peg, 1265670.3.3935_3.peg, 1265670.3.4353.peg

Subsystem: Glycine, serine, alanine, and threonine metabolism